One subsystem of AGORA2 Escherichia coli P0301867 1, a genome-scale metabolic model of Escherichia coli P0301867 1, version 2.01: 20 reactions and 14 genes.

1. Amylomaltase (maltotriose), EC 2.4.1.25
   Maltose + maltotriose => D-glucose + Maltotetraose  (cytosol)
   Genes: ECP03018671_RS20835
   MetaNetX MNXR94163

2. Maltose phosphorylase, EC 2.4.1.8
   Maltose + phosphate <=> beta D-Glucose 1-phosphate + D-glucose  (cytosol)
   Genes: ECP03018671_RS08985 and ECP03018671_RS08985
   MetaNetX MNXR93724

3. alpha,alpha-Trehalose:orthophosphate beta-D-glucosyltransferase, EC 2.4.1.64
   phosphate + Trehalose <=> beta D-Glucose 1-phosphate + D-glucose  (cytosol)
   Genes: ECP03018671_RS08985 and ECP03018671_RS08985
   MetaNetX MNXR93767

4. Amylomaltase (maltotetraose), EC 2.4.1.25
   Maltose + Maltotetraose => D-glucose + maltopentaose  (cytosol)
   Genes: ECP03018671_RS20835
   MetaNetX MNXR94164

5. Amylomaltase (maltopentaose), EC 2.4.1.25
   Maltose + maltopentaose => D-glucose + Maltohexaose  (cytosol)
   Genes: ECP03018671_RS20835
   MetaNetX MNXR94165

6. Amylomaltase (maltohexaose), EC 2.4.1.25
   Maltose + Maltohexaose => D-glucose + maltoheptaose  (cytosol)
   Genes: ECP03018671_RS20835
   MetaNetX MNXR94166

7. Maltodextrin phosphorylase (maltoheptaose), EC 2.4.1.1
   maltoheptaose + phosphate <=> D-Glucose 1-phosphate + Maltohexaose  (cytosol)
   Genes: ECP03018671_RS20840
   MetaNetX MNXR39736

8. Maltodextrin phosphorylase (maltopentaose), EC 2.4.1.1
   maltopentaose + phosphate <=> D-Glucose 1-phosphate + Maltotetraose  (cytosol)
   Genes: ECP03018671_RS20840
   MetaNetX MNXR83380

9. Maltodextrin phosphorylase (maltohexaose), EC 2.4.1.1
   Maltohexaose + phosphate <=> D-Glucose 1-phosphate + maltopentaose  (cytosol)
   Genes: ECP03018671_RS20840
   MetaNetX MNXR39735

10. 1,4-beta-D-Glucan glucohydrolase, reversible, EC 3.2.1.21
   cellobiose + H2O <=> 2 beta D-glucose  (cytosol)
   Genes: ECP03018671_RS13285
   MetaNetX MNXR14507

11. glycogen synthase (ADPGlc), EC 2.4.1.21
   ADP alpha-D-glucoside(2-) => ADP + Glycogen + H+  (cytosol)
   Genes: ECP03018671_RS20910
   MetaNetX MNXR80378

12. glycogen phosphorylase
   Glycogen + phosphate => D-Glucose 1-phosphate  (cytosol)
   Genes: ECP03018671_RS20840 or ECP03018671_RS20905
   MetaNetX MNXR93939

13. Alpha-Glucosidase, EC 3.2.1.20
   H2O + Maltose => 2 D-glucose  (cytosol)
   Genes: ECP03018671_RS03880
   KEGG R00028; MetaNetX MNXR101350

14. maltose-6-phosphate hydrolase, EC 3.2.1.122
   H2O + Maltose 6-phosphate => D-Glucose 6-phosphate + D-glucose  (cytosol)
   MetaNetX MNXR93691

15. alpha,alpha-trehalose-phosphate synthase (UDP-forming), EC 2.4.1.15
   D-Glucose 6-phosphate + UDPglucose => H+ + alpha,alpha-Trehalose 6-phosphate + UDP  (cytosol)
   Genes: ECP03018671_RS11950
   MetaNetX MNXR69996

16. trehalose-6-phosphate hydrolase, EC 3.2.1.93
   H2O + alpha,alpha-Trehalose 6-phosphate => D-Glucose 6-phosphate + D-glucose  (cytosol)
   Genes: ECP03018671_RS26280
   MetaNetX MNXR93690

17. trehalose-phosphatase, EC 3.1.3.12
   H2O + alpha,alpha-Trehalose 6-phosphate => phosphate + Trehalose  (cytosol)
   Genes: ECP03018671_RS11955
   MetaNetX MNXR5121

18. Alpha, Alpha-Trehalase, EC 3.2.1.28
   H2O + Trehalose => 2 D-glucose  (cytosol)
   Genes: ECP03018671_RS08015 or ECP03018671_RS21535
   KEGG R06103; MetaNetX MNXR95163

19. maltose O-acetyltransferase, EC 2.3.1.79
   Acetyl-CoA + Maltose <=> Acetyl-maltose + CoA  (cytosol)
   Genes: ECP03018671_RS04165
   MetaNetX MNXR3392

20. UDPglucose Pyrophosphohydrolase, EC 3.6.1.45, 3.6.1.8, 3.6.1.9
   H2O + UDPglucose => D-Glucose 1-phosphate + 2 H+ + UMP  (cytosol)
   Genes: ECP03018671_RS04275
   KEGG R00287; MetaNetX MNXR105070

Subsystem: Starch and sucrose metabolism